Pathway: Glycerolipid metabolism - Acinetobacter sp. DUT-2
KEGG pathway acw00561
Organism: Acinetobacter sp. DUT-2 (Prokaryotes > Bacteria > other Gammaproteobacteria > Acinetobacter)
Genes are placed on KEGG's reference pathway by orthology. The organism may not use every step.
Only part of this genome's gene assignments is listed here.
Class: Metabolism > Lipid metabolism

Acylglycerol degradation (module M00098, partly present)
(1) Triacylglycerol => 1,2-Diacyl-sn-glycerol. Triacylglycerol + H2O <=> 1,2-Diacyl-sn-glycerol + Fatty acid (R02250, EC 3.1.1.3). Catalysed by triacylglycerol lipase: A0J50_01595.
(2) 1,2-Diacyl-sn-glycerol => 1-Acylglycerol. 1,2-Diacyl-sn-glycerol + H2O <=> 1-Acylglycerol + Fatty acid (R02687, EC 3.1.1.3). Catalysed by triacylglycerol lipase: A0J50_01595.
(3) 1-Acylglycerol => Glycerol. Reaction R01351.

Further reactions
sn-Glycerol 3-phosphate => 1-Acyl-sn-glycerol 3-phosphate. sn-Glycerol 3-phosphate + Acyl-CoA <=> 1-Acyl-sn-glycerol 3-phosphate + CoA (R00851, EC 2.3.1.15). Catalysed by glycerol-3-phosphate O-acyltransferase: A0J50_01940.
1,2-Diacyl-sn-glycerol => Triacylglycerol. Triacylglycerol + CoA <=> 1,2-Diacyl-sn-glycerol + Acyl-CoA (R02251, EC 2.3.1.20). Catalysed by wax synthase / diacylglycerol O-acyltransferase: A0J50_03395.
1,2-Diacyl-sn-glycerol => Phosphatidate. ATP + 1,2-Diacyl-sn-glycerol <=> ADP + Phosphatidate (R02240, EC 2.7.1.107). Catalysed by diacylglycerol kinase (ATP): A0J50_04040.
